One subsystem of KBase model GCF_000967915.1, a genome-scale metabolic model of Acholeplasma brassicae: 3 reactions and 3 genes.
The model file names no subsystems; reactions are grouped by the subsystem or pathway that their identifiers have in BiGG, VMH, KEGG or MetaCyc, so a group may be only a fragment of its pathway.

reaction | equation | compartment | EC | gene rule | PMID
propanoyl-CoA:formate C-propanoyltransferase | CoA + 2-Oxobutyrate ⇌ Formate + Propionyl-CoA | cytosol | 2.3.1.-, 2.3.1.54 | BN853_RS00850 | -
glycerone-phosphate phosphate-lyase (methylglyoxal-forming) | Glycerone-phosphate → Phosphate + 2-Oxopropanal | cytosol | 4.2.3.3 | BN853_RS07260 | -
ATP:propanoate phosphotransferase | ATP + Propionate ⇌ ADP + Propionyl phosphate | cytosol | 2.7.2.1, 2.7.2.15 | BN853_RS04960 | -

Subsystem: Propanoate metabolism